Threonine and Lysine Metabolism in an organism or community that the file does not name
Subsystem of 139 (SBRG/bigg_models), a genome-scale metabolic model of an organism or community that the file does not name. It holds 19 reactions and 19 genes.

1. Aspartate kinase, EC 2.7.2.4
   L-Aspartate + ATP <-> ADP + 4-Phospho-L-aspartate  (cytosol)
   Genes: ECO111_0002 or ECO111_4766 or ECO111_4846

2. Aspartate-semialdehyde dehydrogenase, EC 1.2.1.11
   NADP+ + Phosphate + L-Aspartate 4-semialdehyde <-> H+ + NADPH + 4-Phospho-L-aspartate  (cytosol)
   Genes: ECO111_4244

3. L-allo-threonine dehydrogenase, EC 1.1.1.381
   NADP+ + L-Allo-threonine <-> H+ + L-2-Amino-3-oxobutanoate + NADPH  (cytosol)
   Genes: ECO111_1942

4. L-2-amino-3-oxobutanoate decarboxylation (spontaneous), EC 1.1.1.381
   H+ + L-2-Amino-3-oxobutanoate -> Aminoacetone + CO2  (cytosol)
   Genes: none (spontaneous)

5. Aminopropanol dehydrogenase reversible, EC 1.1.1.75, 2.3.1.37
   H+ + NADH + Aminoacetone <-> 1-Aminopropan-2-ol + NAD+  (cytosol)
   Genes: ECO111_4771

6. Homoserine dehydrogenase (NADPH), EC 1.1.1.3
   NADP+ + L-Homoserine <-> H+ + L-Aspartate 4-semialdehyde + NADPH  (cytosol)
   Genes: ECO111_4766 or ECO111_0002

7. Dihydrodipicolinate synthase
   L-Aspartate 4-semialdehyde + Pyruvate -> H+ + 2,3-Dihydrodipicolinate + 2 H2O  (cytosol)
   Genes: ECO111_3201

8. Dihydrodipicolinate reductase (NADPH), EC 1.3.1.26
   H+ + NADPH + 2,3-Dihydrodipicolinate -> NADP+ + 2,3,4,5-Tetrahydrodipicolinate  (cytosol)
   Genes: ECO111_0031

9. Tetrahydrodipicolinate succinylase, EC 2.3.1.117
   Succinyl-CoA + H2O + 2,3,4,5-Tetrahydrodipicolinate -> N-Succinyl-2-L-amino-6-oxoheptanedioate + CoA  (cytosol)
   Genes: ECO111_0167

10. Succinyldiaminopimelate transaminase, EC 2.6.1.17
   N-Succinyl-LL-2,6-diaminoheptanedioate + 2-Oxoglutarate <-> L-Glutamate + N-Succinyl-2-L-amino-6-oxoheptanedioate  (cytosol)
   Genes: ECO111_4169

11. Homoserine kinase, EC 2.7.1.39
   ATP + L-Homoserine -> ADP + H+ + O-Phospho-L-homoserine  (cytosol)
   Genes: ECO111_0003

12. Threonine synthase, EC 4.2.3.1
   H2O + O-Phospho-L-homoserine -> Phosphate + L-Threonine  (cytosol)
   Genes: ECO111_0004

13. THRAi
   L-Threonine -> Glycine + Acetaldehyde  (cytosol)
   Genes: ECO111_3277 or ECO111_0939

14. Phospho-L-threonine phosphatase (periplasmic), EC 3.1.3
   L-Threonine O-3-phosphate + H2O -> L-Threonine + Phosphate  (periplasm)
   Genes: ECO111_4930

15. Succinyl-diaminopimelate desuccinylase, EC 3.5.1.18
   H2O + N-Succinyl-LL-2,6-diaminoheptanedioate -> LL-2,6-Diaminoheptanedioate + Succinate  (cytosol)
   Genes: ECO111_3192

16. Diaminopimelate epimerase, EC 5.1.1.7
   LL-2,6-Diaminoheptanedioate <-> meso-2,6-Diaminoheptanedioate  (cytosol)
   Genes: ECO111_4635

17. Diaminopimelate decarboxylase, EC 4.1.1.20
   H+ + meso-2,6-Diaminoheptanedioate -> CO2 + L-Lysine  (cytosol)
   Genes: ECO111_3567

18. Lysine decarboxylase, EC 4.1.1.18
   L-Lysine + H+ -> CO2 + 1,5-Diaminopentane  (cytosol)
   Genes: ECO111_0187

19. THRA2i
   L-Allo-threonine -> Acetaldehyde + Glycine  (cytosol)
   Genes: ECO111_3277 or ECO111_0939

Genes: ECO111_4771, ECO111_4244, ECO111_0002, ECO111_4766, ECO111_4846, ECO111_1942, ECO111_3567, ECO111_4635, ECO111_0031, ECO111_3201, ECO111_0003, ECO111_0187, ECO111_4930, ECO111_3192, ECO111_4169, ECO111_0167, ECO111_3277, ECO111_0939, ECO111_0004